MEint283_SEED_model (joshamilton/Hamilton_acI_2017): One carbon pool by folate
Organism: an organism or community that the file does not name
3 reactions and 3 genes.
The model file names no subsystems; reactions are grouped by the subsystem or pathway that their identifiers have in BiGG, VMH, KEGG or MetaCyc, so a group may be only a fragment of its pathway.

1. 5,10-methylenetetrahydrofolate:NADP+ oxidoreductase, EC 1.5.1.5
   NADP + 5-10-Methylenetetrahydrofolate <-> 5-10-Methenyltetrahydrofolate + NADPH  (cytosol_0)
   Genes: MEint283_CDS_975 and MEint283_CDS_975

2. 5,10-Methenyltetrahydrofolate 5-hydrolase(decyclizing), EC 3.5.4.9
   H2O + 5-10-Methenyltetrahydrofolate <-> 10-Formyltetrahydrofolate + H+  (cytosol_0)
   Genes: MEint283_CDS_975 and MEint283_CDS_975

3. 5-Formyltetrahydrofolate cyclo-ligase (ADP-forming), EC 6.3.3.2
   ATP + 5-Formyltetrahydrofolate -> 5-10-Methenyltetrahydrofolate + Phosphate + ADP  (cytosol_0)
   Genes: MEint283_CDS_1217 or MEint283_CDS_1063

Genes: MEint283_CDS_975, MEint283_CDS_1217, MEint283_CDS_1063